Glutamate metabolism in Succiniclasticum ruminis DSM 9236
Subsystem of EMBL GEMs Succiniclasticum ruminis DSM 9236, a genome-scale metabolic model of Succiniclasticum ruminis DSM 9236. It holds 5 reactions and 4 genes.
The model file names no subsystems; reactions are grouped by the subsystem or pathway that their identifiers have in BiGG, VMH, KEGG or MetaCyc, so a group may be only a fragment of its pathway.

1. Glutaminase, EC 6.3.5.5
   L-Glutamine + H2O -> L-Glutamate + Ammonium  (periplasm)
   Genes: WP_093912914.1

2. Glutamine synthetase, EC 6.3.1.2
   ATP + L-Glutamate + Ammonium -> ADP + L-Glutamine + H+ + Phosphate  (cytosol)
   Genes: WP_093912330.1 or WP_093913347.1

3. Glutaminase, EC 6.3.5.5
   L-Glutamine + H2O -> L-Glutamate + Ammonium  (cytosol)
   Genes: WP_093912914.1

4. Glutamate dehydrogenase  NAD, EC 1.4.1.4
   L-Glutamate + H2O + NAD+ -> 2-Oxoglutarate + H+ + NADH + Ammonium  (cytosol)
   Genes: WP_093913468.1

5. Glutamate dehydrogenase (NADP), EC 1.4.1.4
   L-Glutamate + H2O + NADP+ <-> 2-Oxoglutarate + H+ + NADPH + Ammonium  (cytosol)
   Genes: WP_093913468.1